One subsystem of AGORA2 Staphylococcus epidermidis VCU117, a genome-scale metabolic model of Staphylococcus epidermidis VCU117, version 2.01: 11 reactions and 7 genes.

- ATP + Cobinamide + proton <-> Adenosyl cobinamide + triphosphate(5-) in the cytosol. Cobinamide adenyltransferase (EC 2.5.1.17), no gene assigned.
- Adenosyl cobinamide + ATP -> Adenosyl cobinamide phosphate + ADP + proton in the cytosol. Adenosyl cobinamide kinase (EC 2.7.1.156), encoded by EQW00_RS03080 or SEVCU117_RS08610.
- Adenosyl cobinamide phosphate + GTP + proton -> Adenosine-GDP-cobinamide + Diphosphate in the cytosol. Adenosyl cobinamide phosphate guanyltransferase (EC 2.7.1.156), no gene assigned.
- Adenosine-GDP-cobinamide + N1-(alpha-D-ribosyl)-5,6-dimethylbenzimidazole -> Adenosylcobalamin + GMP + proton in the cytosol. Adenosylcobalamin 5-phosphate synthase (EC 3.1.3.73), no gene assigned.
- Adenosyl cobinamide + GTP -> Adenosyl cobinamide phosphate + GDP + proton in the cytosol. Adenosyl cobinamide kinase (GTP) (EC 2.7.1.156), encoded by SEVCU117_RS08610 or EQW00_RS03080.
- 2 S-Adenosyl-L-methionine + Coproporphyrinogen III -> 2 Carbon dioxide + 2 5-Deoxyadenosine + 2 L-methionine + Protoporphyrinogen IX in the cytosol. Oxygen Independent coproporphyrinogen-III oxidase (EC 1.3.99.22), no gene assigned.
- N1-(5-Phospho-alpha-D-ribosyl)-5,6-dimethylbenzimidazole + Water -> hydrogenphosphate + N1-(alpha-D-ribosyl)-5,6-dimethylbenzimidazole in the cytosol. alpha-ribazole 5-phosphate phosphatase (EC 3.1.3.-), no gene assigned.
- S-Adenosyl-L-methionine + Uroporphyrinogen III <-> S-Adenosyl-L-homocysteine + proton + Precorrin 1 in the cytosol. S adenosyl L methionine uroporphyrinogen III C methyltransferase, encoded by SEVCU117_RS08340 or SEVCU117_RS01895.
- S-Adenosyl-L-methionine + Precorrin 1 <-> S-Adenosyl-L-homocysteine + dihydrosirohydrochlorin in the cytosol. S adenosyl L methionine precorrin 1 C methyltransferase, encoded by SEVCU117_RS08340 or SEVCU117_RS01895.
- dihydrosirohydrochlorin + Nicotinamide adenine dinucleotide -> proton + Nicotinamide adenine dinucleotide - reduced + sirohydrochlorin in the cytosol. sirohydrochlorin dehydrogenase (NAD) (EC 1.3.1.76, 2.1.1.107), encoded by 904335.3.1893_1.peg or 904335.3.1894_2.peg or 904335.3.601_2.peg.
- Fe2+ + sirohydrochlorin -> 3 proton + Siroheme in the cytosol. sirohydrochlorin ferrochelatase (EC 2.1.1.107, 1.3.1.76, 4.99.1.4), no gene assigned.

Genes: EQW00_RS03080, SEVCU117_RS08610, SEVCU117_RS08340, SEVCU117_RS01895, 904335.3.1893_1.peg, 904335.3.1894_2.peg, 904335.3.601_2.peg

Subsystem: Vitamin B12 metabolism